ethanolamine utilization in an organism or community that the file does not name
Subsystem of ER (cumbof/muODE), a genome-scale metabolic model of an organism or community that the file does not name. It holds 21 reactions and 7 genes.

reaction | equation | compartment | EC | gene rule | PMID
rxn00173_c0: acetyl-CoA:phosphate acetyltransferase | Phosphate + Acetyl-CoA <-> CoA + Acetylphosphate | cytosol | 2.3.1.8 | CP001107_1_1255 | -
rxn00225_c0: ATP:acetate phosphotransferase | ATP + Acetate <-> ADP + Acetylphosphate | cytosol | 2.7.2.1 | CP001107_1_1303 | -
rxn00543_c0: Ethanol:NAD+ oxidoreductase | NAD + Ethanol <-> H+ + NADH + Acetaldehyde | cytosol | 1.1.1.1 | CP001107_1_1973 or CP001107_1_86 or CP001107_1_946 | -
rxn00763_c0: Glycerol:NAD+ oxidoreductase | NAD + Glycerol <-> H+ + NADH + D-Glyceraldehyde | cytosol | 1.1.1.21 | CP001107_1_1973 or CP001107_1_2208 or CP001107_1_3064 or CP001107_1_86 or CP001107_1_946 | -
rxn00985_c0: ATP:propanoate phosphotransferase | ATP + Propionate <-> ADP + Propionyl phosphate | cytosol | 2.7.2.15, 2.7.2.1 | CP001107_1_1303 | -
rxn01530_c0: Retinol:NAD+ oxidoreductase | NAD + Retinol <-> H+ + NADH + Retinal | cytosol | 1.1.1.1 | CP001107_1_1973 or CP001107_1_86 or CP001107_1_946 | -
rxn01608_c0: (R)-Mevalonate:NAD+ oxidoreductase | NADH + Mevaldate -> NAD + Mevalonic acid | cytosol | 1.1.1.1 | CP001107_1_1973 or CP001107_1_86 or CP001107_1_946 | -
rxn01710_c0: Propane-1,3-diol:NAD+ 1-oxidoreductase | H+ + NADH + Propanal <-> NAD + Optal | cytosol | 1.1.1.1 | CP001107_1_1973 or CP001107_1_86 or CP001107_1_946 | -
rxn01902_c0: Phenylethylalcohol:NAD+ oxidoreductase | NAD + 2-phenylethanol <-> H+ + NADH + alpha-Tolualdehyde | cytosol | 1.1.1.1 | CP001107_1_1973 or CP001107_1_86 or CP001107_1_946 | -
rxn02996_c0: 4-Hydroxyphenylethanol:NAD+ oxidoreductase | NAD + Tyrosol <-> H+ + NADH + 4-Hydroxyphenylacetaldehyde | cytosol | 1.1.1.1 | CP001107_1_1973 or CP001107_1_86 or CP001107_1_946 | -
rxn03282_c0: rxn03282 | NAD + 5beta-Cholestane-3alpha,7alpha,26-triol <-> H+ + NADH + 3alpha,7alpha-Dihydroxy-5beta-cholestan-26-al | cytosol | 1.1.1.1 | CP001107_1_1973 or CP001107_1_86 or CP001107_1_946 | -
rxn03333_c0: 3,4-Dihydroxyphenylethyleneglycol:NAD+ oxidoreductase | NAD + 3,4-Dihydroxyphenylethyleneglycol <-> H+ + NADH + 3,4-Dihydroxymandelaldehyde | cytosol | 1.1.1.1 | CP001107_1_1973 or CP001107_1_86 or CP001107_1_946 | -
rxn03955_c0: 3-Methylbutanol:NAD(P) oxidoreductase | NAD + Isoamyl alcohol <-> H+ + NADH + 3-Methylbutanal | cytosol | 1.1.1.1 | CP001107_1_1973 or CP001107_1_86 or CP001107_1_946 | -
rxn04726_c0: 1-hydroxymethylnaphthalene:NAD+ oxidoreductase | NAD + 1-Naphthalenemethanol <-> H+ + NADH + 1-Naphthaldehyde | cytosol | 1.1.1.1 | CP001107_1_1973 or CP001107_1_86 or CP001107_1_946 | -
rxn04736_c0: (2-naphthyl)methanol:NAD+ oxidoreductase | NAD + (2-Naphthyl)methanol <-> H+ + NADH + 2-Naphthaldehyde | cytosol | 1.1.1.1 | CP001107_1_1973 or CP001107_1_86 or CP001107_1_946 | -
rxn04908_c0: Trichloroethanol:NAD+ oxidoreductase | H+ + NADH + Chloral hydrate -> H2O + NAD + Trichloroethanol | cytosol | 1.1.1.1 | CP001107_1_1973 or CP001107_1_86 or CP001107_1_946 | -
rxn11809_c0: alcophosphamide:NAD+ oxidoreductase | H+ + NADH + Aldophosphamide <-> NAD + Alcophosphamide | cytosol | 1.1.1.1 | CP001107_1_1973 or CP001107_1_86 or CP001107_1_946 | -
rxn11834_c0: 2-phenyl-1,3-propanediol monocarbamate:NAD+ oxidoreductase | NAD + 2-Phenyl-1,3-propanediol monocarbamate <-> H+ + NADH + 3-Carbamoyl-2-phenylpropionaldehyde | cytosol | 1.1.1.1 | CP001107_1_1973 or CP001107_1_86 or CP001107_1_946 | -
rxn11838_c0: 4-hydroxy-5-phenyltetrahydro-1,3-oxazin-2-one:NAD+ oxidoreductase | NAD + 4-Hydroxy-5-phenyltetrahydro-1,3-oxazin-2-one <-> H+ + NADH + 5-Phenyl-1,3-oxazinane-2,4-dione | cytosol | 1.1.1.1 | CP001107_1_1973 or CP001107_1_86 or CP001107_1_946 | -
rxn14054_c0: trans-3-Chloro-2-propene-1-ol:NAD+ oxidoreductase | NAD + trans-3-Chloro-2-propene-1-ol <-> H+ + NADH + 3-Chloroallyl aldehyde | cytosol | 1.1.1.1 | CP001107_1_1973 or CP001107_1_86 or CP001107_1_946 | -
rxn14089_c0: cis-3-Chloro-2-propene-1-ol:NAD+ oxidoreductase | NAD + cis-3-Chloro-2-propene-1-ol <-> H+ + NADH + cis-3-Chloroallyl aldehyde | cytosol | 1.1.1.1 | CP001107_1_1973 or CP001107_1_86 or CP001107_1_946 | -

Genes: CP001107_1_1255, CP001107_1_1303, CP001107_1_1973, CP001107_1_86, CP001107_1_946, CP001107_1_2208, CP001107_1_3064